A KEGG organism pathway
Organism: Shewanella sp. ANA-3 (Prokaryotes > Bacteria > other Gammaproteobacteria > Shewanella)
The steps and any description are KEGG's general ones. This genome's genes are matched to them by orthology.

Reactions
- Succinate + Quinone => Fumarate + Hydroquinone. Quinone + Succinate <=> Hydroquinone + Fumarate (R02164, EC 1.3.5.1). Catalysed by succinate dehydrogenase flavoprotein subunit: Shewana3_0403; succinate dehydrogenase flavoprotein subunit: Shewana3_1708; succinate dehydrogenase iron-sulfur subunit: Shewana3_1709; succinate dehydrogenase cytochrome b subunit: Shewana3_1706; succinate dehydrogenase membrane anchor subunit: Shewana3_1707; succinate dehydrogenase iron-sulfur subunit: Shewana3_0404; succinate dehydrogenase subunit C: Shewana3_0401, Shewana3_0402.

Other genes on the map
- Shewana3_3123: FAD-dependent pyridine nucleotide-disulphide oxidoreductase [K03885; EC 1.6.5.9]
- Shewana3_0601: ubiquinol-cytochrome c reductase, iron-sulfur subunit [K00411; EC 7.1.1.8]
- Shewana3_0602: Cytochrome b/b6, N-terminal domain protein [K00412]
- Shewana3_0603: cytochrome c1 [K00413]
- Shewana3_3998: protoheme IX farnesyltransferase [K02257; EC 2.5.1.141]
- Shewana3_4035: protoheme IX farnesyltransferase [K02257; EC 2.5.1.141]
- Shewana3_4034: cytochrome C oxidase subunit IV [K02300]
- Shewana3_3994: cytochrome c oxidase, subunit III [K02276; EC 7.1.1.9]
- Shewana3_3992: cytochrome c oxidase, subunit I [K02274; EC 7.1.1.9]
- Shewana3_3991: cytochrome c oxidase, subunit II [K02275; EC 7.1.1.9]
- Shewana3_3993: cytochrome c oxidase assembly protein CtaG/Cox11 [K02258]
- Shewana3_3997: cytochrome oxidase assembly [K02259; EC 1.17.99.9]
- Shewana3_2107: cytochrome c oxidase, cbb3-type, subunit I [K00404; EC 7.1.1.9]
- Shewana3_2108: cytochrome c oxidase, cbb3-type, subunit II [K00405]
- Shewana3_2109: Cbb3-type cytochrome oxidase component [K00407]
- Shewana3_2110: cytochrome c oxidase, cbb3-type, subunit III [K00406]
- Shewana3_4033: cytochrome c oxidase, subunit III [K02299]
- Shewana3_4032: cytochrome c oxidase, subunit I [K02298; EC 7.1.1.3]
- Shewana3_4031: ubiquinol oxidase, subunit II [K02297; EC 7.1.1.3]
- Shewana3_0928: cytochrome bd ubiquinol oxidase, subunit I [K00425; EC 7.1.1.7]
- Shewana3_1241: cytochrome bd ubiquinol oxidase, subunit I [K00425; EC 7.1.1.7]
- Shewana3_0927: cytochrome d ubiquinol oxidase, subunit II [K00426; EC 7.1.1.7]
- Shewana3_1242: cytochrome d ubiquinol oxidase, subunit II [K00426; EC 7.1.1.7]
- Shewana3_1243: cyd operon protein YbgT [K00424; EC 7.1.1.7]
- Shewana3_4132: ATP synthase F1, alpha subunit [K02111; EC 7.1.2.2, 7.2.2.1]
- Shewana3_4130: ATP synthase F1, beta subunit [K02112; EC 7.1.2.2, 7.2.2.1]
- Shewana3_4131: ATP synthase F1, gamma subunit [K02115]
- Shewana3_4133: ATP synthase F1, delta subunit [K02113]
- Shewana3_4129: ATP synthase F1, epsilon subunit [K02114]
- Shewana3_4136: ATP synthase F0, A subunit [K02108]
- Shewana3_4134: ATP synthase F0, B subunit [K02109]
- Shewana3_4135: ATP synthase F0, C subunit [K02110]
- Shewana3_3717: DHHA2 domain protein [K15986; EC 3.6.1.1]
- Shewana3_2417: Polyphosphate kinase [K00937; EC 2.7.4.1]

The pathway described above: Oxidative phosphorylation - Shewanella sp. ANA-3
KEGG pathway shn00190
Class: Metabolism > Energy metabolism

Modules complete in this genome
- Cytochrome c oxidase, cbb3-type (M00156)
- Cytochrome bd ubiquinol oxidase (M00153)
- Succinate dehydrogenase, prokaryotes (M00149)
- Cytochrome bc1 complex respiratory unit (M00151)
- Cytochrome c oxidase, prokaryotes (M00155)
- Cytochrome o ubiquinol oxidase (M00417)
- F-type ATPase, prokaryotes and chloroplasts (M00157)
